Lactobacillus sp. wkB8 (Tjmoutinho/Lactobacillus): Glycine, serine and threonine metabolism
Organism: Lactobacillus sp. wkB8
7 reactions and 8 genes.
The model file names no subsystems; reactions are grouped by the subsystem or pathway that their identifiers have in BiGG, VMH, KEGG or MetaCyc, so a group may be only a fragment of its pathway.

1. ATP:L-aspartate 4-phosphotransferase (rxn00337_c), EC 2.7.2.4
   ATP + L-Aspartate ⇌ ADP + 4-Phospho-L-aspartate  (cytosol)
   Genes: 1545702_._3_._peg_._1703

2. L-Aspartate-4-semialdehyde:NADP+ oxidoreductase (phosphorylating) (rxn01643_c), EC 1.2.1.11
   NADPH + H+ + 4-Phospho-L-aspartate → NADP + Phosphate + L-Aspartate4-semialdehyde  (cytosol)
   Genes: 1545702_._3_._peg_._1696 or 1545702_._3_._peg_._1696

3. rxn12191 (rxn12191_c), EC 1.1.1.-, 1.1.1.1
   NADP + Choline ⇌ NADPH + H+ + Betaine aldehyde  (cytosol)
   Genes: 1545702_._3_._peg_._57

4. choline dehydrogenase (rxn10770_c), EC 1.1.1.1
   NAD + Choline ⇌ NADH + H+ + Betaine aldehyde  (cytosol)
   Genes: 1545702_._3_._peg_._57

5. 3-Phospho-D-glycerate:NAD+ 2-oxidoreductase (rxn01101_c), EC 1.1.1.95
   NAD + 3-Phosphoglycerate ⇌ NADH + H+ + 3-Phosphonooxypyruvate  (cytosol)
   Genes: 1545702_._3_._peg_._23 or 1545702_._3_._peg_._310 or 1545702_._3_._peg_._412

6. S-Adenosyl-L-methionine:glycine N-methyltransferase (rxn00270_c), EC 2.1.1.156, 2.1.1.162, 2.1.1.20
   S-Adenosyl-homocysteine + H+ + Sarcosine → S-Adenosyl-L-methionine + Glycine  (cytosol)

7. L-Arginine:glycine amidinotransferase (rxn00404_c), EC 2.1.4.1
   Glycine + L-Arginine ⇌ Ornithine + Glycocyamine  (cytosol)
   Genes: 1545702_._3_._peg_._1562 or 1545702_._3_._peg_._1646

Genes: 1545702_._3_._peg_._1703, 1545702_._3_._peg_._1696, 1545702_._3_._peg_._1562, 1545702_._3_._peg_._1646, 1545702_._3_._peg_._57, 1545702_._3_._peg_._23, 1545702_._3_._peg_._310, 1545702_._3_._peg_._412